Path2Models BMID000000140229: D-Glutamine and D-glutamate metabolism
Organism: Corynebacterium diphtheriae (strain VA01)
6 reactions and 13 genes.
The model assigns no subsystems; reactions are grouped by the KEGG pathway of their KEGG reaction, so a group may be only a fragment of its pathway. Arrows are two-way because the pipeline did not curate directions.

reaction | equation | compartment | EC | gene rule | PMID
UDP-N-acetylmuramoyl-L-alanine:D-glutamate ligase(ADP-forming) | H(+) + ADP + phosphate + UDP-N-acetylmuramoyl-L-alanyl-D-glutamate(4-) ⇌ UDP-N-acetylmuramoyl-L-alaninate(3-) + ATP + D-glutamate | intracellular | 6.3.2.9 | CDVA01_1473 or MetaCyc_GHYD_1511_MONOMER | -
glutamate racemase | L-glutamate ⇌ D-glutamate | intracellular | 5.1.1.3 | CDVA01_1700 or MetaCyc_GHYD_1747_MONOMER | -
UDP-N-acetylmuramate:L-alanine ligase (ADP-forming) | H(+) + UDP-N-acetylmuramoyl-L-alaninate(3-) + ADP + phosphate ⇌ ATP + L-alanine zwitterion + UDP-N-acetyl-alpha-D-muramate | intracellular | 6.3.2.8 | CDVA01_1470 or MetaCyc_GHYD_1508_MONOMER | -
L-Glutamine amidohydrolase | H2O + L-glutamine zwitterion ⇌ NH4(+) + L-glutamate | intracellular | 1.4.1.13, 1.4.7.1, 3.5.1.2, 3.5.1.38, 4.3.3.6, 6.3.5.4, 6.3.5.5 | CDVA01_1517 or CDVA01_1530 or MetaCyc_GHYD_1235_MONOMER or MetaCyc_GHYD_1236_MONOMER or MetaCyc_GHYD_1541_MONOMER | -
L-Glutamate:NADP+ oxidoreductase (deaminating) | H2O + NADP(+) + L-glutamate ⇌ H(+) + NH4(+) + 2-oxoglutarate + NADPH | intracellular | 1.4.1.13, 1.4.1.2, 1.4.1.3, 1.4.1.4 | CDVA01_1422 or MetaCyc_GHYD_1460_MONOMER | -
L-glutamate:NAD+ oxidoreductase (deaminating) | H2O + NAD(+) + L-glutamate ⇌ H(+) + NADH(2-) + NH4(+) + 2-oxoglutarate | intracellular | 1.4.1.2, 1.4.1.3, 1.4.1.4 | CDVA01_1422 | -